A KEGG organism pathway
Organism: Paenarthrobacter sp. NyZ202 (Prokaryotes > Bacteria > Actinomycetota > Paenarthrobacter)
Derived from the reference map by orthology, which does not show that the pathway is active here.
Only part of this genome's gene assignments is listed here.

Reactions:
L-Tryptophan => L-Formylkynurenine. L-Tryptophan + Oxygen <=> L-Formylkynurenine (R00678, EC 1.13.11.11). Catalysed by tryptophan 2,3-dioxygenase: kynA (ACPFL9_10660).
2-Aminomuconate semialdehyde => 2-Aminomuconate. 2-Aminomuconate semialdehyde + NAD+ + H2O <=> 2-Aminomuconate + H+ + NADH (R03889, EC 1.2.1.32). Catalysed by aminomuconate-semialdehyde/2-hydroxymuconate-6-semialdehyde dehydrogenase: ACPFL9_18525.
2-Oxoadipate => Glutaryl-CoA. 2-Oxoadipate + CoA + NAD+ <=> Glutaryl-CoA + CO2 + NADH + H+ (R01933, EC 1.2.1.-). Catalysed by dihydrolipoyl dehydrogenase: lpdA (ACPFL9_08635).
Acetoacetyl-CoA => Acetyl-CoA. 2 Acetyl-CoA <=> CoA + Acetoacetyl-CoA (R00238, EC 2.3.1.9). Catalysed by acetyl-CoA C-acetyltransferase: ACPFL9_10930.

This pathway is Tryptophan metabolism - Paenarthrobacter sp. NyZ202.
KEGG pathway pany00380
Class: Metabolism > Amino acid metabolism
